The Consensus Genome-Scale Metabolic Model of Yeast (hongzhonglu/digital_cell_course): Complex alcohol metabolism
Organism: Saccharomyces cerevisiae S288C
11 reactions and 12 genes.

1. 3-methyl-2-oxobutanoate decarboxylase, EC 4.1.1.-, 4.1.1.1, 4.1.1.43, 4.1.1.74
   3-methyl-2-oxobutanoate + H+ → CO2 + isobutyraldehyde  (cytoplasm)
   Genes: PDC6 [YGR087C] or PDC1 [YLR044C] or PDC5 [YLR134W]
   Evidence: PMID 12902239
   MetaNetX MNXR94922

2. aldehyde dehydrogenase (isobutyl alcohol, NAD), EC 1.1.1.-, 1.1.1.1, 1.1.1.284
   H+ + isobutyraldehyde + NADH → isobutanol + NAD  (cytoplasm)
   Genes: ADH5 [YBR145W] or SFA1 [YDL168W] or ADH1 [YOL086C]
   Evidence: PMID 12702265
   MetaNetX MNXR95718

3. aldehyde dehydrogenase (isobutyl alcohol, NADP), EC 1.1.1.2
   H+ + isobutyraldehyde + NADPH → isobutanol + NADP(+)  (cytoplasm)
   Genes: ADH7 [YCR105W] or ADH6 [YMR318C]
   Evidence: PMID 11742541, 12423374
   MetaNetX MNXR95719

4. 3-methyl-2-oxopentanoate decarboxylase, EC 4.1.1.-, 4.1.1.1, 4.1.1.43, 4.1.1.74
   (S)-3-methyl-2-oxopentanoate + H+ → 2-methylbutanal + CO2  (cytoplasm)
   Genes: THI3 [YDL080C] or PDC6 [YGR087C] or PDC1 [YLR044C] or PDC5 [YLR134W]
   Evidence: PMID 12902239
   KEGG R03894; MetaNetX MNXR94925

5. aldehyde dehydrogenase (2-methylbutanol, NAD), EC 1.1.1.-, 1.1.1.1, 1.1.1.284
   2-methylbutanal + H+ + NADH → 2-methylbutanol + NAD  (cytoplasm)
   Genes: ADH5 [YBR145W] or SFA1 [YDL168W] or ADH1 [YOL086C]
   Evidence: PMID 12702265
   MetaNetX MNXR95716

6. aldehyde dehydrogenase (2-methylbutanol, NADP), EC 1.1.1.-, 1.1.1.2
   2-methylbutanal + H+ + NADPH → 2-methylbutanol + NADP(+)  (cytoplasm)
   Genes: ADH7 [YCR105W] or YPR1 [YDR368W] or ADH6 [YMR318C]
   Evidence: PMID 12210903, 12423374
   MetaNetX MNXR95717

7. aldehyde dehydrogenase (2-methylbutanol, NAD), EC 1.1.1.1
   2-methylbutanal + H+ + NADH → 2-methylbutanol + NAD  (mitochondrion)
   Genes: ADH4 [YGL256W] or ADH3 [YMR083W]
   Evidence: PMID 12499363
   MetaNetX MNXR95716

8. aldehyde dehydrogenase (isoamyl alcohol, NAD), EC 1.1.1.-, 1.1.1.1, 1.1.1.284
   3-methylbutanal + H+ + NADH → isoamylol + NAD  (cytoplasm)
   Genes: ADH5 [YBR145W] or SFA1 [YDL168W] or ADH1 [YOL086C]
   Evidence: PMID 12702265
   KEGG R05685; MetaNetX MNXR138038
   Note: MetaNetX ID curated (PR #220)

9. aldehyde dehydrogenase (isoamyl alcohol, NAD), EC 1.1.1.1
   3-methylbutanal + H+ + NADH → isoamylol + NAD  (mitochondrion)
   Genes: ADH4 [YGL256W] or ADH3 [YMR083W]
   Evidence: PMID 12499363
   KEGG R05685; MetaNetX MNXR138038
   Note: MetaNetX ID curated (PR #220)

10. aldehyde dehydrogenase (isoamyl alcohol, NADP), EC 1.1.1.2
   3-methylbutanal + H+ + NADPH → isoamylol + NADP(+)  (cytoplasm)
   Genes: ADH7 [YCR105W] or ADH6 [YMR318C]
   Evidence: PMID 11742541, 12423374
   KEGG R05686; MetaNetX MNXR138039
   Note: MetaNetX ID curated (PR #220)

11. aldehyde dehydrogenase (isobutyl alcohol, NAD), EC 1.1.1.1
   H+ + isobutyraldehyde + NADH → isobutanol + NAD  (mitochondrion)
   Genes: ADH4 [YGL256W] or ADH3 [YMR083W]
   Evidence: PMID 12499363
   MetaNetX MNXR95718

Genes: PDC6, PDC1, PDC5, THI3, ADH5, SFA1, ADH1, ADH4, ADH3, ADH7, YPR1, ADH6